De Novo Triacylglycerol Biosynthesis TG(20:2(11Z,14Z)/22:1(13Z)/22:5(4Z,7Z,10Z,13Z,16Z)) (SMP0091832, PW092853)

Organism: Rattus norvegicus
Category: Metabolic

Description:
A triglyceride (TG, triacylglycerol, TAG, or triacylglyceride) is an ester derived from glycerol and three fatty acids. Triglycerides are the main constituents of body fat in humans and other animals, as well as vegetable fat. They are also present in the blood to enable the bidirectional transference of adipose fat and blood glucose from the liver, and are a major component of human skin oils (Wikipedia). De novo biosynthesis of triglycerides is also known as the phosphatidic acid pathway, and it is mainly associated with the liver and adipose tissue. All membrane-localized enzymes are coloured dark green in the image. First, dihydroxyacetone phosphate (or glycerone phosphate) from glycolysis is used by the cytosolic enzyme glycerol-3-phosphate dehydrogenase [NAD(+)] to synthesize sn-glycerol 3-phosphate. Second, the mitochondrial outer membrane enzyme glycerol-3-phosphate acyltransferase esterifies an acyl-group to the sn-1 position of sn-glycerol 3-phosphate to form 1-acyl-sn-glycerol 3-phosphate (lysophosphatidic acid or LPA). The next three steps are localized to the endoplasmic reticulum membrane. The enzyme 1-acyl-sn-glycerol-3-phosphate acyltransferase converts LPA into phosphatidic acid (1,2-diacyl-sn-glycerol 3-phosphate) by esterifying an acyl-group to the sn-2 position of the glycerol backbone. Next, magnesium-dependent phosphatidate phosphatase catalyzes the conversion of phosphatidic acid into diacylglycerol. Last, the enzyme diacylglycerol O-acyltransferase synthesizes triacylglycerol from diacylglycerol and a fatty acyl-CoA.

Proteins:
Glycerol-3-phosphate dehydrogenase [NAD(+)] (Gpd1l, D3ZAP9); Glycerol-3-phosphate acyltransferase 2, mitochondrial (Gpat2, D3ZI76); 1-acylglycerol-3-phosphate O-acyltransferase 1; Lipin 2; Diacylglycerol O-acyltransferase 1 (Dgat1, Q9ERM3)

Metabolites:
Coenzyme A; DG(20:2(11Z,14Z)/22:1(13Z)/0:0); Dihydroxyacetone phosphate; Eicosadienoyl-CoA; Erucoyl-CoA; Glycerol 3-phosphate; Hydrogen Ion; LPA(20:2(11Z,14Z)/0:0); NAD; NADH; Osbondoyl-CoA; PA(20:2(11Z,14Z)/22:1(13Z)); Phosphate; TG(20:2(11Z,14Z)/22:1(13Z)/22:5(4Z,7Z,10Z,13Z,16Z)); Water

Reactions:
1. NADH + Dihydroxyacetone phosphate + Hydrogen Ion => NAD + Glycerol 3-phosphate; enzyme: Glycerol-3-phosphate dehydrogenase [NAD(+)], cytoplasmic (Gpd1l)
2. Eicosadienoyl-CoA + Glycerol 3-phosphate => Coenzyme A + LPA(20:2(11Z,14Z)/0:0); enzyme: Glycerol-3-phosphate acyltransferase 2, mitochondrial (Gpat2)
3. Transport: LPA(20:2(11Z,14Z)/0:0) [Mitochondrial Outer Membrane] => LPA(20:2(11Z,14Z)/0:0) [Endoplasmic Reticulum Membrane]
4. LPA(20:2(11Z,14Z)/0:0) + Erucoyl-CoA => Coenzyme A + PA(20:2(11Z,14Z)/22:1(13Z)); enzyme: 1-acylglycerol-3-phosphate O-acyltransferase 1
5. Water + PA(20:2(11Z,14Z)/22:1(13Z)) => DG(20:2(11Z,14Z)/22:1(13Z)/0:0) + Phosphate; enzyme: Lipin 2
6. DG(20:2(11Z,14Z)/22:1(13Z)/0:0) + Osbondoyl-CoA => Coenzyme A + TG(20:2(11Z,14Z)/22:1(13Z)/22:5(4Z,7Z,10Z,13Z,16Z)); enzyme: Diacylglycerol O-acyltransferase (Dgat1)

Linked pathways:
Glycolysis via Dihydroxyacetone phosphate